One subsystem of SRR9222296.asm1 (Gibbons-Lab/2021_microbiome_course_data), a genome-scale metabolic model of an organism or community that the file does not name: 5 reactions and 6 genes.
The model file names no subsystems; reactions are grouped by the subsystem or pathway that their identifiers have in BiGG, VMH, KEGG or MetaCyc, so a group may be only a fragment of its pathway.

- 4 Hydroxy 2 oxoglutarate <-> Glyoxylate + Pyruvate in the cytosol. 2-dehydro-3-deoxy-phosphogluconate aldolase (EC 4.1.3.16, 4.1.3.42), encoded by k79_14_14. Rhea 18169, 18170; KEGG R00470; MetaNetX MNXR97219.
- Glyoxylate + H2O + NAD+ -> 2 H+ + NADH + Oxalate in the cytosol. Glyoxylate oxidase, encoded by k79_101_63 or k79_52_33. MetaNetX MNXR100304.
- Glyoxylate + L-Serine <-> Glycine + Hydroxypyruvate in the cytosol. Serine-glyoxilate aminotransferase (EC 2.6.1.45), encoded by k79_79_2. Rhea 19125, 19126; KEGG R00588; MetaNetX MNXR104361.
- Glycine + H2O + O2 -> Glyoxylate + Hydrogen peroxide + Ammonium in the cytosol. Glycine oxidase (EC 1.4.3.19, 1.4.3.3), encoded by k79_46_15. Rhea 11532, 11533; KEGG R00366; MetaNetX MNXR100352.
- 2-Hydroxy-3-oxopropanoate + H+ + NADPH -> (R)-Glycerate + NADP+ in the cytosol. Tartronate semialdehyde reductase (NADP), encoded by k79_96_69.

Subsystem: Glyoxylate and dicarboxylate metabolism